One subsystem of RA8 (SystemsBioinformatics/pub-data), a genome-scale metabolic model of Pseudomonas putida KT2440: 7 reactions and 5 genes.

reaction | equation | compartment | EC | gene rule | PMID
dTDP kinase | ATP + dTDP -> ADP + dTTP | system | 2.7.4.6 | PP_0849 | -
dUDP kinase | ATP + dUDP -> ADP + dUTP | system | 2.7.4.6 | PP_0849 | -
deoxyuridine 5'-triphosphate nucleotidohydrolase;dUTPase;dUTP pyrophosphohydrolase;deoxyuridine triphosphatase;dUTP diphosphatase | dUTP + H2O -> dUMP + diphosphate + H+ | system | 3.6.1.23, 3.6.1.9 | PP_5286 | -
thymidylate synthase;dTMP synthase;5,10-methylenetetrahydrofolate:dUMP C-methyltransferase | dUMP + (-)CH2H4folate -> DIHYDROFOLATE-GLU-N + dTMP | system | 2.1.1.45 | PP_5141 | -
CDP reductase | CDP + Red-Thioredoxin -> dCDP + Ox-Thioredoxin + H2O | system | 1.17.4.1 | PP_1179 | -
dCDP kinase | ATP + dCDP -> ADP + dCTP | system | 2.7.4.6 | PP_0849 | -
dCTP deaminase | dCTP + H+ + H2O -> ammonium + dUTP | system | 3.5.4.13 | PP_1100 | -

Subsystem: superpathway of pyrimidine deoxyribonucleotides de novo biosynthesis (E. coli)